Nitrogen cycle - Mageeibacillus indolicus
KEGG pathway clo01310
Organism: Mageeibacillus indolicus (Prokaryotes > Bacteria > Clostridia > Mageeibacillus)
Genes are placed on KEGG's reference pathway by orthology. The organism may not use every step.
Class: Pathway map

Reactions:
- Nitrogen => Ammonia. 16 ATP + Nitrogen + 8 Reduced ferredoxin + 8 H+ + 16 H2O <=> 16 Orthophosphate + 16 ADP + 8 Oxidized ferredoxin + 2 Ammonia + Hydrogen (R05185, EC 1.18.6.1). Catalysed by nitrogenase iron protein NifH: HMPREF0868_0212.
